Pathway: Arginine and proline metabolism - Vibrio cholerae O1 El Tor N16961
KEGG pathway vch00330
Organism: Vibrio cholerae O1 El Tor N16961 (Prokaryotes > Bacteria > other Gammaproteobacteria > Vibrio)
Projected from a reference pathway through KEGG orthologs, so not all of it need apply to this organism.
Class: Metabolism > Amino acid metabolism

Proline biosynthesis, glutamate => proline (module M00015, complete in this genome):
1) L-Glutamate => L-Glutamyl 5-phosphate. ATP + L-Glutamate <=> ADP + L-Glutamyl 5-phosphate (R00239, EC 2.7.2.11). Catalysed by glutamate 5-kinase: VC_2274.
2) L-Glutamyl 5-phosphate => L-Glutamate 5-semialdehyde. L-Glutamate 5-semialdehyde + Orthophosphate + NADP+ <=> L-Glutamyl 5-phosphate + NADPH + H+ (R03313, EC 1.2.1.41). Catalysed by glutamate-5-semialdehyde dehydrogenase: VC_2273.
3) L-Glutamate 5-semialdehyde <=> (S)-1-Pyrroline-5-carboxylate. L-Glutamate 5-semialdehyde <=> (S)-1-Pyrroline-5-carboxylate + H2O (R03314). Non-enzymatic.
4) (S)-1-Pyrroline-5-carboxylate <=> L-Proline. L-Proline + NADP+ <=> (S)-1-Pyrroline-5-carboxylate + NADPH + H+ (R01251, EC 1.5.1.2). Catalysed by pyrroline-5-carboxylate reductase: VC_0460.

Arginine succinyltransferase pathway, arginine => glutamate (module M00879, partly present):
1) L-Arginine => N2-Succinyl-L-arginine. Succinyl-CoA + L-Arginine <=> CoA + N2-Succinyl-L-arginine (R00832, EC 2.3.1.109). Catalysed by arginine N-succinyltransferase: VC_2617.
2) N2-Succinyl-L-arginine => N2-Succinyl-L-ornithine. Reaction R04189. No gene is listed for this step.
3) N2-Succinyl-L-ornithine => N-Succinyl-L-glutamate 5-semialdehyde. Reaction R04217. No gene is listed for this step.
4) N-Succinyl-L-glutamate 5-semialdehyde => N-Succinyl-L-glutamate. N-Succinyl-L-glutamate 5-semialdehyde + NAD+ + H2O <=> N-Succinyl-L-glutamate + NADH + H+ (R05049, EC 1.2.1.71). Catalysed by succinylglutamic semialdehyde dehydrogenase: VC_2616.
5) N-Succinyl-L-glutamate => L-Glutamate. N-Succinyl-L-glutamate + H2O <=> L-Glutamate + Succinate (R00411, EC 3.5.1.96). Catalysed by succinylglutamate desuccinylase: VC_1242.

Polyamine biosynthesis, arginine => agmatine => putrescine => spermidine (module M00133, partly present):
1) L-Arginine => Agmatine. L-Arginine <=> Agmatine + CO2 (R00566, EC 4.1.1.19). Catalysed by arginine decarboxylase: VC_A0815.
2) Agmatine => Putrescine. Agmatine + H2O <=> Putrescine + Urea (R01157, EC 3.5.3.11). Catalysed by agmatinase: VC_A0814.
3) New starting compound: S-Adenosyl-L-methionine => S-Adenosylmethioninamine. Reaction R00178. No gene is listed for this step.
4) S-Adenosylmethioninamine + Putrescine => Spermidine. Reaction R01920. No gene is listed for this step.

Further reactions:
* N4-Acetylaminobutanal => 4-Acetamidobutanoate. N4-Acetylaminobutanal + NAD+ + H2O <=> 4-Acetamidobutanoate + NADH + H+ (R05050, EC 1.2.1.3). Catalysed by aldehyde dehydrogenase (NAD+): VC_0819.
* (S)-1-Pyrroline-5-carboxylate <=> L-Proline. L-Proline + NAD+ <=> (S)-1-Pyrroline-5-carboxylate + NADH + H+ (R01248, EC 1.5.1.2). Catalysed by pyrroline-5-carboxylate reductase: VC_0460.
* L-Ornithine => Putrescine. L-Ornithine <=> Putrescine + CO2 (R00670, EC 4.1.1.17). Catalysed by ornithine decarboxylase: VC_A1063.
* 4-Aminobutyraldehyde => 4-Aminobutanoate. 4-Aminobutyraldehyde + NADP+ + H2O <=> 4-Aminobutanoate + NADPH + H+ (R01986, EC 1.2.1.3). Catalysed by aldehyde dehydrogenase (NAD+): VC_0819.
* 4-Aminobutyraldehyde => 4-Aminobutanoate. 4-Aminobutyraldehyde + NAD+ + H2O <=> 4-Aminobutanoate + NADH + H+ (R02549, EC 1.2.1.3). Catalysed by aldehyde dehydrogenase (NAD+): VC_0819.
* Putrescine => N-Acetylputrescine. Acetyl-CoA + Putrescine <=> CoA + N-Acetylputrescine (R01154, EC 2.3.1.57). Catalysed by diamine N-acetyltransferase: VC_A0947.
* L-Aspartate 4-semialdehyde + Putrescine => Carboxyspermidine. Putrescine + L-Aspartate 4-semialdehyde + NADPH + H+ <=> Carboxyspermidine + H2O + NADP+ (R09079, EC 1.5.1.43). Catalysed by carboxynorspermidine synthase: VC_1624.
* Carboxyspermidine => Spermidine. Carboxyspermidine <=> Spermidine + CO2 (R09081, EC 4.1.1.96). Catalysed by carboxynorspermidine decarboxylase: VC_1623.
* L-1-Pyrroline-3-hydroxy-5-carboxylate => Hydroxyproline. Hydroxyproline + NAD+ <=> L-1-Pyrroline-3-hydroxy-5-carboxylate + NADH + H+ (R03291, EC 1.5.1.2). Catalysed by pyrroline-5-carboxylate reductase: VC_0460.
* L-1-Pyrroline-3-hydroxy-5-carboxylate => Hydroxyproline. Hydroxyproline + NADP+ <=> L-1-Pyrroline-3-hydroxy-5-carboxylate + NADPH + H+ (R03293, EC 1.5.1.2). Catalysed by pyrroline-5-carboxylate reductase: VC_0460.
* L-erythro-4-Hydroxyglutamate => (4R)-4-Hydroxy-2-oxoglutarate. L-erythro-4-Hydroxyglutamate + 2-Oxoglutarate <=> (4R)-4-Hydroxy-2-oxoglutarate + L-Glutamate (R05052, EC 2.6.1.1). Catalysed by aspartate aminotransferase: VC_A0513.
* 1,3-Diaminopropane + L-Aspartate 4-semialdehyde => Carboxynorspermidine. 1,3-Diaminopropane + L-Aspartate 4-semialdehyde + NADPH + H+ <=> Carboxynorspermidine + H2O + NADP+ (R09080, EC 1.5.1.43). Catalysed by carboxynorspermidine synthase: VC_1624.
* Carboxynorspermidine => Norspermidine. Carboxynorspermidine <=> Norspermidine + CO2 (R09082, EC 4.1.1.96). Catalysed by carboxynorspermidine decarboxylase: VC_1623.

Modules complete in this genome:
* Proline biosynthesis, glutamate => proline (M00015)
